Acetobacterium woodii DSM 1030 (klamt-lab/tkivui-metabolic-modeling): Alternate Carbon Metabolism
Organism: Acetobacterium woodii DSM 1030
10 reactions.
The model file names no subsystems; reactions are grouped by the subsystem or pathway that their identifiers have in BiGG, VMH, KEGG or MetaCyc, so a group may be only a fragment of its pathway.

reaction | equation | compartment | EC | gene rule | PMID
Arabinose-5-phosphate isomerase | D-Ribulose 5-phosphate <=> D-Arabinose 5-phosphate | cytosol | 5.3.1.13 | - | -
Glycerol dehydrogenase | Glycerol + NAD+ => Dihydroxyacetone + H+ + NADH | cytosol | 1.1.1.6 | - | -
Glycerol kinase | ATP C10H12N5O13P3 + Glycerol => ADP C10H12N5O10P2 + Glycerol 3-phosphate + H+ | cytosol | 2.7.1.30 | - | -
Glycerol-3-phosphate dehydrogenase (NADP) | Glycerol 3-phosphate + NADP+ <=> Dihydroxyacetone phosphate + H+ + NADPH | cytosol | 1.1.1.94 | - | -
Phosphopentomutase | Alpha-D-Ribose 1-phosphate <=> Alpha-D-Ribose 5-phosphate | cytosol | 5.4.2.7, 5.4.2.2 | - | -
Tartronate semialdehyde reductase | 2-Hydroxy-3-oxopropanoate + H+ + NADH <=> (R)-Glycerate + NAD+ | cytosol | 1.1.1.60 | - | -
Fructose-1-phosphate kinase | ATP C10H12N5O13P3 + D-Fructose 1-phosphate <=> ADP C10H12N5O10P2 + D-Fructose 1,6-bisphosphate + H+ | cytosol | 2.7.1.56 | - | -
propanoyl-CoA:phosphate propanoyltransferase | Phosphate + Propionyl-CoA <=> CoA + Propionyl phosphate | cytosol | 2.3.1.222, 2.3.1.8 | - | -
ATP:propanoate phosphotransferase | ADP C10H12N5O10P2 + Propionyl phosphate <=> ATP C10H12N5O13P3 + Propionate | cytosol | 2.7.2.15 | - | -
Mannitol-1-phosphate 5-dehydrogenase | D-Mannitol 1-phosphate [periplasm] + NAD+ [cytosol] <=> D-Fructose 6-phosphate [cytosol] + H+ [cytosol] + NADH [cytosol] | several | 1.1.1.17 | - | -